purine nucleobases degradation II (anaerobic) in an organism or community that the file does not name
Subsystem of output_orthofinder_from_IAI1 (PaulineGHG/aucomana), a genome-scale metabolic model of an organism or community that the file does not name. It holds 13 reactions and 18 genes.

1. propionate kinase/acetate kinase C, anaerobic
   ATP + acetate ⇌ ADP + acetyl phosphate  (cytosol)
   Genes: (LF82_0017) or (LF82_2233) or (LF82_1785)

2. putative fused malic enzyme oxidoreductase; putative phosphotransacetylase
   phosphate + acetyl-CoA ⇌ acetyl phosphate + CoA  (cytosol)
   Genes: (LF82_1255) or (LF82_0583) or (LF82_1763)

3. guanine deaminase
   H+ + H2O + guanine → ammonium + xanthine  (cytosol)
   Genes: LF82_0956

4. xanthine dehydrogenase
   xanthine + H2O + NAD+ ⇌ urate + NADH + H+  (cytosol)
   Genes: (LF82_2443) or (LF82_2444)

5. L-serine deaminase II
   L-serine → H2O + 2-aminoprop-2-enoate  (cytosol)
   Genes: (LF82_2236) or (LF82_2095) or (LF82_2094)

6. xanthine dehydrogenase
   hypoxanthine + H2O + NAD+ ⇌ 6,8-dihydroxypurine + NADH + H+  (cytosol)
   Genes: (LF82_2443) or (LF82_2444)

7. xanthine dehydrogenase
   6,8-dihydroxypurine + H2O + NAD+ → urate + NADH + H+  (cytosol)
   Genes: (LF82_2443) or (LF82_2444)

8. xanthine dehydrogenase
   purine + H2O + NAD+ → 8-hydroxypurine + NADH + H+  (cytosol)
   Genes: (LF82_2443) or (LF82_2444)

9. formate dehydrogenase-N, alpha subunit, nitrate-inducible
   formate + NAD+ ⇌ CO2 + NADH  (cytosol)
   Genes: (LF82_0630) or (LF82_0629) or (LF82_0633)

10. formyltetrahydrofolate hydrolase
   an N10-formyltetrahydrofolate + H2O → a tetrahydrofolate + formate + H+  (cytosol)
   Genes: LF82_1786

11. serine hydroxymethyltransferase
   L-serine + a tetrahydrofolate ⇌ a 5,10-methylenetetrahydrofolate + glycine + H2O  (cytosol)
   Genes: LF82_0891

12. bifunctional 5,10-methylene-tetrahydrofolate dehydrogenase and 5,10-methylene-tetrahydrofolate cyclohydrolase
   a 5,10-methylenetetrahydrofolate + NADP+ ⇌ a 5,10-methenyltetrahydrofolate + NADPH  (cytosol)
   Genes: LF82_0724

13. bifunctional 5,10-methylene-tetrahydrofolate dehydrogenase and 5,10-methylene-tetrahydrofolate cyclohydrolase
   a 5,10-methenyltetrahydrofolate + H2O ⇌ an N10-formyltetrahydrofolate + H+  (cytosol)
   Genes: LF82_0724

Genes: LF82_0630, LF82_0629, LF82_0633, LF82_0017, LF82_2233, LF82_1785, LF82_1786, LF82_0891, LF82_0956, LF82_0724, LF82_1255, LF82_0583, LF82_1763, LF82_2236, LF82_2095, LF82_2094, LF82_2443, LF82_2444